GCF_964243965.1 (pascalaldo/bigg_models_data): Carbohydrate Metabolism
Organism: an organism or community that the file does not name
8 reactions and 9 genes.
The model file names no subsystems; reactions are grouped by the subsystem or pathway that their identifiers have in BiGG, VMH, KEGG or MetaCyc, so a group may be only a fragment of its pathway.

1. 6-phospho-beta-galactosidase
   H2O + Lactose-6-phosphate ⇌ D-Galactose 6-phosphate + Beta-D-Glucose  (cytosol)
   Genes: CLOINNGCF_964243965_18725

2. Arbutin 6-phosphate glucohydrolase
   Arbutin 6-phosphate + H2O → Beta D glucose 6 phosphate + Hydroquinone  (cytosol)
   Genes: CLOINNGCF_964243965_11470

3. Arabino-3-hexulose-6-P Isomerase
   D-Fructose 6-phosphate → Arabino-3-hexulose-6-P  (cytosol)
   Genes: CLOINNGCF_964243965_12645

4. Ribulose-5-P Synthetase
   Arabino-3-hexulose-6-P → Formaldehyde + D-Ribulose 5-phosphate  (cytosol)
   Genes: CLOINNGCF_964243965_12650

5. N-acetyl-D-mannosamine kinase
   N-Acetyl-D-mannosamine + ATP → N-Acetyl-D-mannosamine 6-phosphate + ADP + H+  (cytosol)
   Genes: CLOINNGCF_964243965_00590

6. Aldose 1-epimerase, EC 5.1.3.3
   Alpha D-glucose ⇌ D-Glucose  (cytosol)
   Genes: CLOINNGCF_964243965_12375

7. Phosphoglycolate phosphatase
   2-Phosphoglycolate + H2O → Glycolate + Phosphate  (cytosol)
   Genes: CLOINNGCF_964243965_00375 or CLOINNGCF_964243965_19905

8. Ribokinase reversible
   ATP + D-Ribose → ADP + Alpha-D-Ribose 5-phosphate + H+  (cytosol)
   Genes: CLOINNGCF_964243965_15995